One subsystem of 1316409.3 (emmamglass/Bacterial_Pathogens_GENRE_Database), a genome-scale metabolic model of Streptococcus sp. HSISB1: 20 reactions and 3 genes.
The model file names no subsystems; reactions are grouped by the subsystem or pathway that their identifiers have in BiGG, VMH, KEGG or MetaCyc, so a group may be only a fragment of its pathway.
The model names genes by KEGG entries, such as sar:SAR0971. These are probably homologs, not this organism's own genes.

1. glutathione-S-transferase, EC 2.5.1.18
   2,3-Epoxyaflatoxin B1 + GSH <=> Aflatoxin B1exo-8,9-epoxide-GSH  (cytosol)
   Genes: sar:SAR0971 or hcs:FF32_02025

2. 1,1-Dichloroethylene-Epoxide:Glutathione S-(Chloroepoxyethyl)Transferase [2-(S-Glutathionyl)Acetyl-Chloride-Forming], EC 2.5.1.18
   2,2-Dichlorooxirane + GSH <=> 2-(S-Glutathionyl)acetyl chloride + H+ + Cl-  (cytosol)
   Genes: sar:SAR0971 or hcs:FF32_02025

3. Trichloroethene:Glutathione S-(1,2-Dichlorovinyl)Transferase, EC 2.5.1.18
   TCE + GSH <=> DCVG + H+ + Cl-  (cytosol)
   Genes: sar:SAR0971 or hcs:FF32_02025

4. 2-(S-Glutathionyl)Acetyl-Chloride:Glutathione 2-(S-Glutathionyl)Acetyltransferase, EC 2.5.1.18
   GSH + 2-(S-Glutathionyl)acetyl chloride <=> 2-(S-Glutathionyl)acetyl glutathione + H+ + Cl-  (cytosol)
   Genes: sar:SAR0971 or hcs:FF32_02025

5. Chloroacetyl-Chloride:Glutathione S-Chloroacetyltransferase, EC 2.5.1.18
   Chloroacetyl chloride + GSH <=> S-(2-Chloroacetyl)glutathione + H+ + Cl-  (cytosol)
   Genes: sar:SAR0971 or hcs:FF32_02025

6. 1-Nitro-5-Hydroxy-6-Glutathionyl-5,6-Dihydronaphthalene Glutathione-Lyase (Epoxide-Forming), EC 2.5.1.18
   1-Nitronaphthalene-5,6-oxide + GSH <=> 1-Nitro-5-hydroxy-6-glutathionyl-5,6-dihydronaphthalene  (cytosol)
   Genes: sar:SAR0971 or hcs:FF32_02025

7. 1-Nitro-7-Hydroxy-8-Glutathionyl-7,8-Dihydronaphthalene Glutathione-Lyase (Epoxide-Forming), EC 2.5.1.18
   1-Nitronaphthalene-7,8-oxide + GSH <=> 1-Nitro-7-hydroxy-8-glutathionyl-7,8-dihydronaphthalene  (cytosol)
   Genes: sar:SAR0971 or hcs:FF32_02025

8. 2,3-Dihydro-2-S-Glutathionyl-3-Hydroxy Bromobenzene Glutathione-Lyase (Epoxide-Forming), EC 2.5.1.18
   Bromobenzene-2,3-oxide + GSH <=> 2,3-Dihydro-2-S-glutathionyl-3-hydroxy bromobenzene  (cytosol)
   Genes: sar:SAR0971 or hcs:FF32_02025

9. 7,8-dihydro-7-hydroxy-8-S-glutathionyl-benzo[a]pyrene hydrolase, EC 2.5.1.18
   Benzo[a]pyrene-cis-7,8-dihydrodiol + GSH <=> 7,8-Dihydro-7-hydroxy-8-S-glutathionyl-benzo[a]pyrene + H2O  (cytosol)
   Genes: sar:SAR0971 or hcs:FF32_02025

10. (1S)-Hydroxy-(2S)-Glutathionyl-1,2-Dihydronaphthalene Glutathione-Lyase (Epoxide-Forming), EC 2.5.1.18
   (1S,2R)-Naphthalene epoxide + GSH <=> (1S)-Hydroxy-(2S)-glutathionyl-1,2-dihydronaphthalene  (cytosol)
   Genes: sar:SAR0971 or hcs:FF32_02025

11. S-(2,2-Dichloro-1-Hydroxy)Ethyl-Glutathione 2,2-Dichloroacetaldehyde-Lyase (Glutathione-Forming), EC 2.5.1.18
   2,2-Dichloroacetaldehyde + GSH <=> S-(2,2-Dichloro-1-hydroxy)ethyl glutathione  (cytosol)
   Genes: sar:SAR0971 or hcs:FF32_02025

12. 4,5-Dihydro-4-Hydroxy-5-S-Glutathionyl-Benzo[A]Pyrene Glutathione-Lyase (Epoxide-Forming), EC 2.5.1.18
   Benzo[a]pyrene-4,5-oxide + GSH <=> 4,5-Dihydro-4-hydroxy-5-S-glutathionyl-benzo[a]pyrene  (cytosol)
   Genes: sar:SAR0971 or hcs:FF32_02025

13. 2-Bromoacetaldehyde:Glutathione S-(Formylmethyl)Transferase, EC 2.5.1.18
   2-Bromoacetaldehyde + GSH <=> HBr + S-(Formylmethyl)glutathione + H+  (cytosol)
   Genes: sar:SAR0971 or hcs:FF32_02025

14. 1,2-Dibromoethane:Glutathione Ethylenetransferase, EC 2.5.1.18
   1,2-Dibromoethane + GSH <=> Glutathione episulfonium ion + H+ + 2 HBr  (cytosol)
   Genes: sar:SAR0971 or hcs:FF32_02025

15. (1R)-Glutathionyl-(2R)-Hydroxy-1,2-Dihydronaphthalene Glutathione-Lyase (Epoxide-Forming), EC 2.5.1.18
   GSH + (1S,2R)-Naphthalene epoxide <=> (1R)-Glutathionyl-(2R)-hydroxy-1,2-dihydronaphthalene  (cytosol)
   Genes: sar:SAR0971 or hcs:FF32_02025

16. 3,4-Dihydro-3-Hydroxy-4-S-Glutathionyl Bromobenzene Glutathione-Lyase (Epoxide-Forming), EC 2.5.1.18
   Bromobenzene-3,4-oxide + GSH <=> 3,4-Dihydro-3-hydroxy-4-S-glutathionyl bromobenzene  (cytosol)
   Genes: sar:SAR0971 or hcs:FF32_02025

17. 1-Nitro-5-Glutathionyl-6-Hydroxy-5,6-Dihydronaphthalene Glutathione-Lyase (Epoxide-Forming), EC 2.5.1.18
   GSH + 1-Nitronaphthalene-5,6-oxide <=> 1-Nitro-5-glutathionyl-6-hydroxy-5,6-dihydronaphthalene  (cytosol)
   Genes: sar:SAR0971 or hcs:FF32_02025

18. (1R)-Hydroxy-(2R)-Glutathionyl-1,2-Dihydronaphthalene Glutathione-Lyase (Epoxide-Forming), EC 2.5.1.18
   (1R,2S)-Naphthalene epoxide + GSH <=> (1R)-Hydroxy-(2R)-glutathionyl-1,2-dihydronaphthalene  (cytosol)
   Genes: sar:SAR0971 or hcs:FF32_02025

19. 1-Nitro-7-Glutathionyl-8-Hydroxy-7,8-Dihydronaphthalene Glutathione-Lyase (Epoxide-Forming), EC 2.5.1.18
   GSH + 1-Nitronaphthalene-7,8-oxide <=> 1-Nitro-7-glutathionyl-8-hydroxy-7,8-dihydronaphthalene  (cytosol)
   Genes: sar:SAR0971 or hcs:FF32_02025

20. Trichloroethanol:NAD+ oxidoreductase, EC 1.1.1.1
   Chloral hydrate + NADH + H+ <=> Trichloroethanol + H2O + NAD  (cytosol)
   Genes: sga:GALLO_1932

Subsystem: Metabolism of xenobiotics by cytochrome P450